blankName (saracardoso/Metabolic_Models): Dietary fiber binding
Organism: Homo sapiens
12 reactions.

- glycocholate + Beta-Glucans -> Beta Glucan-Glycocholate Complex in the extracellular. Binding of Betaglucans with Glycocholate, no gene assigned. PMID 19119839, 19337540, 17251929. MetaNetX MNXR96244. Closed in the default model.
- taurocholate + Beta-Glucans -> Beta Glucan-Taurocholic Acid Complex in the extracellular. Binding of Betaglucans with Taurocholate, no gene assigned. PMID 19119839, 19337540, 17251929. MetaNetX MNXR96245. Closed in the default model.
- Beta-Glucans + taurodeoxycholate -> Beta Glucan-Taurodeoxycholic Acid Complex in the extracellular. Binding of Betaglucans with Taurodeoxycholate, no gene assigned. PMID 19119839, 19337540, 17251929. MetaNetX MNXR96246. Closed in the default model.
- 3alpha,12alpha-dihydroxy-5beta-cholanate + Gums -> Guar Gum-Deoxyxholic Acid Complex in the extracellular. Binding of Guar Gums with Deoxyxholic Acid, no gene assigned. PMID 21611850, 7825524. MetaNetX MNXR100477. Closed in the default model.
- glycocholate + Gums -> Guar Gum-Glycocholate Complex in the extracellular. Binding of Guar Gums with Glycocholate, no gene assigned. PMID 21611850, 7825524. MetaNetX MNXR100478. Closed in the default model.
- taurocholate + Gums -> Guar Gum-Taurocholic Acid Complex in the extracellular. Binding of Guar Gums with Taurocholate, no gene assigned. PMID 21611850, 7825524. MetaNetX MNXR100479. Closed in the default model.
- H+ + 3alpha,12alpha-dihydroxy-5beta-cholanate + Pectin -> Pectin-Deoxycholic Acid Complex in the extracellular. Binding of Pectins with Deoxycholic Acid, no gene assigned. PMID 16925468, 12537466, 9808647. MetaNetX MNXR102463. Closed in the default model.
- glycocholate + H+ + Pectin -> Pectin-Glycocholate Complex in the extracellular. Binding of Pectins with Glycocholate, no gene assigned. PMID 16925468, 12537466, 9808647. MetaNetX MNXR102464. Closed in the default model.
- H+ + taurocholate + Pectin -> Pectin-Taurocholic Acid Complex in the extracellular. Binding of Pectins with Taurocholate, no gene assigned. PMID 16925468, 12537466, 9808647. MetaNetX MNXR102466. Closed in the default model.
- glycocholate + Psyllium -> Psillium-Glycocholic Acid Complex in the extracellular. Binding of Psyllium with Glycocholate, no gene assigned. MetaNetX MNXR103312. Closed in the default model.
- taurocholate + Psyllium -> Psyllium-Taurocholic Acid Complex in the extracellular. Binding of Psyllium with Taurocholate, no gene assigned. MetaNetX MNXR103313. Closed in the default model.
- taurodeoxycholate + Psyllium -> Psyllium-Taurodeoxycholic Acid Complex in the extracellular. Binding of Psyllium with Taurodeoxycholate, no gene assigned. MetaNetX MNXR103314. Closed in the default model.